A KEGG organism pathway
Organism: Wolbachia endosymbiont of Onchocerca ochengi (Prokaryotes > Bacteria > Alphaproteobacteria > Wolbachia)
Derived from the reference map by orthology, which does not show that the pathway is active here.

Reactions
  UDP-N-acetyl-alpha-D-glucosamine => UDP-N-acetyl-3-(1-carboxyvinyl)-D-glucosamine. Phosphoenolpyruvate + UDP-N-acetyl-alpha-D-glucosamine <=> UDP-N-acetyl-3-(1-carboxyvinyl)-D-glucosamine + Orthophosphate (R00660, EC 2.5.1.7). Catalysed by UDP-N-acetylglucosamine 1-carboxyvinyltransferase: wOo_03240.
  UDP-N-acetyl-3-(1-carboxyvinyl)-D-glucosamine => UDP-N-acetylmuramate. UDP-N-acetylmuramate + NAD+ <=> UDP-N-acetyl-3-(1-carboxyvinyl)-D-glucosamine + NADH + H+ (R03191, EC 1.3.1.98). Catalysed by UDP-N-acetylmuramate dehydrogenase: wOo_06610.
  UDP-N-acetyl-3-(1-carboxyvinyl)-D-glucosamine => UDP-N-acetylmuramate. UDP-N-acetylmuramate + NADP+ <=> UDP-N-acetyl-3-(1-carboxyvinyl)-D-glucosamine + NADPH + H+ (R03192, EC 1.3.1.98). Catalysed by UDP-N-acetylmuramate dehydrogenase: wOo_06610.
  D-Mannose 6-phosphate <=> D-Mannose 1-phosphate (R01818, EC 5.4.2.8). Catalysed by phosphomannomutase: wOo_10050.

This pathway is Biosynthesis of nucleotide sugars - Wolbachia endosymbiont of Onchocerca ochengi.
KEGG pathway woo01250
Class: Pathway map
